AGORA2 Ralstonia pickettii NBRC 102503: Butanoate metabolism
Organism: Ralstonia pickettii NBRC 102503
12 reactions and 23 genes.

1. R-3-R-3-Hydroxybutanoyloxy-butanoate hydroxybutanoylhydrolase
   (R)-3-((R)-3-Hydroxybutanoyloxy)butanoate + H2O ⇌ 2 (R)-3-hydroxybutyrate + H+  (cytosol)
   Genes: RP3_RS07690

2. (R)-3-Hydroxybutanoate:NAD+ oxidoreductase, EC 1.1.1.30
   (R)-3-hydroxybutyrate + NAD+ ⇌ Acetoacetate + H+ + NADH  (cytosol)
   Genes: RP3_RS15890 or RP3_RS06735 or RP3_RS12885

3. Acetyl-CoA:acetoacetyl-CoA transferase, reversible, EC 2.8.3.8
   Acetoacetyl-CoA + Acetate ⇌ Acetoacetate + Acetyl-CoA  (cytosol)
   Genes: RP3_RS15565 and unknown gene

4. Acetyl-CoA:butyrate-CoA transferase, reversible, EC 2.8.3.8
   Acetate + Butanoyl-CoA ⇌ Acetyl-CoA + Butyrate  (cytosol)
   Genes: unknown gene and RP3_RS15565

5. acyl-CoA dehydrogenase (hexanoyl-CoA), EC 1.3.8.1
   H+ + trans-Hex-2-enoyl-CoA + NADH ⇌ Hexanoyl-CoA (n-C6:0CoA) + NAD+  (cytosol)
   Genes: RP3_RS03485

6. Hydroxymethylglutaryl-CoA lyase, EC 4.1.3.4
   Hydroxymethylglutaryl-CoA → Acetoacetate + Acetyl-CoA  (cytosol)
   Genes: RP3_RS08505 or RP3_RS20665

7. malate decarboxylating oxidoreductase (decarboxylating), EC 1.1.1.83
   D-Malate + NAD+ → CO2 + NADH + Pyruvate  (cytosol)
   Genes: (RP3_RS03950 or RP3_RS03610 or RP3_RS04765) and (RP3_RS03950 or RP3_RS04765 or RP3_RS03610)

8. acetoacetyl-CoA reductase reversible
   Acetoacetyl-CoA + H+ + NADPH → (S)-3-hydroxybutanoyl-CoA(4-) + NADP+  (cytosol)
   Genes: RP3_RS20555

9. (S)-3-Hydroxybutanoyl-coa[c] 3-epimerase, EC 5.1.2.3
   (S)-3-hydroxybutanoyl-CoA(4-) ⇌ (R)-3-hydroxybutanoyl-CoA(4-)  (cytosol)
   Genes: RP3_RS03475 or RP3_RS08745

10. succinate-semialdehyde dehydrogenase (NADP), reversible, EC 1.2.1.16
   H2O + NADP+ + Succinic semialdehyde ⇌ 2 H+ + NADPH + Succinate  (cytosol)
   Genes: RP3_RS01885

11. acyl-CoA dehydrogenase (butanoyl-CoA), EC 1.3.8.1
   crotonoyl-CoA(4-) + H+ + NADH ⇌ Butanoyl-CoA + NAD+  (cytosol)
   Genes: RP3_RS03485 or (RP3_RS16430 or RP3_RS20615 or RP3_RS05285 or RP3_RS19280 or RP3_RS16405 or RP3_RS03020 or RP3_RS14080)

12. acyl-CoA dehydrogenase (butanoyl-CoA)
   Butanoyl-CoA + FAD → crotonoyl-CoA(4-) + FADH2  (cytosol)
   Genes: RP3_RS16405 or RP3_RS20350 or RP3_RS16430